Terpenoid backbone biosynthesis in Campylobacter jejuni subsp. jejuni serotype O:2 (strain NCTC 11168)
Subsystem of Path2Models BMID000000141689, a genome-scale metabolic model of Campylobacter jejuni subsp. jejuni serotype O:2 (strain NCTC 11168). It holds 14 reactions and 9 genes.
The model assigns no subsystems; reactions are grouped by the KEGG pathway of their KEGG reaction, so a group may be only a fragment of its pathway. Arrows are two-way because the pipeline did not curate directions.

1. 1-Deoxy-D-xylulose-5-phosphate pyruvate-lyase (carboxylating), EC 2.2.1.7
   H(+) + pyruvate + D-glyceraldehyde 3-phosphate ⇌ CO(2) + 1-deoxy-D-xylulose 5-phosphate(2-)  (intracellular)
   Genes: dxs

2. 1-Deoxy-D-xylulose-5-phosphate isomeroreductase, EC 1.1.1.267
   H(+) + NADPH + 1-deoxy-D-xylulose 5-phosphate(2-) ⇌ 2-C-methyl-D-erythritol 4-phosphate(2-) + NADP(+)  (intracellular)
   Genes: dxr

3. CTP: 2-C-Methyl-D-erythritol 4-phosphate cytidylyltransferase, EC 2.7.7.60
   H(+) + diphosphate(3-) + 4-CDP-2-C-methyl-D-erythritol(2-) ⇌ H(+) + 2-C-methyl-D-erythritol 4-phosphate(2-) + CTP(3-)  (intracellular)
   Genes: ispDF

4. dimethyallyl diphosphate:NADP+ oxidoreductase, EC 1.17.1.2
   Dimethylallyl diphosphate + H2O + NADP(+) ⇌ H(+) + NADPH + 1-hydroxy-2-methyl-2-(E)-butenyl 4-diphosphate  (intracellular)
   Genes: ispH

5. (E)-4-hydroxy-3-methylbut-2-en-1-yl-diphosphate:oxidized ferredoxin oxidoreductase (hydrating), EC 1.17.7.1
   H(+) + 2-C-methyl-D-erythritol 2,4-cyclic diphosphate(2-) + 2 reduced ferredoxin ⇌ 2 oxidized ferredoxin + H2O + 1-hydroxy-2-methyl-2-(E)-butenyl 4-diphosphate  (intracellular)
   Genes: ispG

6. R08210, EC 1.17.1.2
   Dimethylallyl diphosphate + H2O + NAD(+) ⇌ H(+) + NADH(2-) + 1-hydroxy-2-methyl-2-(E)-butenyl 4-diphosphate  (intracellular)
   Genes: ispH

7. isopentenyl-diphosphate:NAD(P)+ oxidoreductase, EC 1.17.1.2
   H2O + NADP(+) + Isopentenyl diphosphate ⇌ H(+) + NADPH + 1-hydroxy-2-methyl-2-(E)-butenyl 4-diphosphate  (intracellular)
   Genes: ispH

8. isopentenyl-diphosphate:NAD+ oxidoreductase, EC 1.17.1.2
   H2O + NAD(+) + Isopentenyl diphosphate ⇌ H(+) + NADH(2-) + 1-hydroxy-2-methyl-2-(E)-butenyl 4-diphosphate  (intracellular)
   Genes: ispH

9. ATP:4-(Cytidine 5'-diphospho)-2-C-methyl-D-erythritol 2-phosphotransferase, EC 2.7.1.148
   H(+) + 4-CDP-2-C-methyl-D-erythritol 2-phosphate + ADP ⇌ 4-CDP-2-C-methyl-D-erythritol(2-) + ATP  (intracellular)
   Genes: Cj1104

10. 2-Phospho-4-(cytidine 5'-diphospho)-2-C-methyl-D-erythritol CMP-lyase (cyclizing), EC 4.6.1.12
   4-CDP-2-C-methyl-D-erythritol 2-phosphate ⇌ 2-C-methyl-D-erythritol 2,4-cyclic diphosphate(2-) + CMP  (intracellular)
   Genes: ispDF

11. GPPSYN-RXN, EC 2.5.1.1, 2.5.1.10, 2.5.1.29
   Dimethylallyl diphosphate + Isopentenyl diphosphate ⇌ Geranyl diphosphate + diphosphate(3-)  (intracellular)
   Genes: ispA

12. Geranyl-diphosphate:isopentenyl-diphosphate geranyltrans-transferase, EC 2.5.1.1, 2.5.1.10, 2.5.1.29
   Geranyl diphosphate + Isopentenyl diphosphate ⇌ diphosphate(3-) + Farnesyl diphosphate  (intracellular)
   Genes: ispA

13. (2E,6E)-farnesyl-diphosphate:isopentenyl-diphosphate cistransferase (adding 8 isopentenyl units), EC 2.5.1.31
   Farnesyl diphosphate + 8 Isopentenyl diphosphate ⇌ 8 diphosphate(3-) + Undecaprenyl diphosphate  (intracellular)
   Genes: uppS

14. (2E,6E)-farnesyl-diphosphate:isopentenyl-diphosphate farnesyltranstransferase (adding 5 isopentenyl units), EC 2.5.1.90
   Farnesyl diphosphate + 5 Isopentenyl diphosphate ⇌ 5 diphosphate(3-) + all-trans-Octaprenyl diphosphate  (intracellular)
   Genes: Cj0541